Isoquinoline alkaloid biosynthesis in an organism or community that the file does not name
Subsystem of Unconfirmed_Organism:_Genus_species_SEED_model (diCenzo-GC/M14_genome_analyses), a genome-scale metabolic model of an organism or community that the file does not name. It holds 4 reactions and 7 genes.
The model file names no subsystems; reactions are grouped by the subsystem or pathway that their identifiers have in BiGG, VMH, KEGG or MetaCyc, so a group may be only a fragment of its pathway.

1. S-adenosyl-L-methionine:(S)-coclaurine-N-methyltransferase (rxn03208_c0), EC 2.1.1.115, 2.1.1.140
   S-Adenosyl-L-methionine + (S)-Coclaurine ⇌ S-Adenosyl-homocysteine + H+ + (S)-N-Methylcoclaurine  (cytosol_0)
   Genes: CDS_2032 or BLJAPNOD_03683 or CDS_5213 or CDS_71 or CDS_2443 or CDS_3614

2. (S)-Tetrahydrocolumbamine:oxigen oxidoreductase (rxn02642_c0), EC 1.3.3.8
   2 O2 + H+ + Isocorypalmine ⇌ 2 H2O2 + Columbamine  (cytosol_0)
   Genes: CDS_67

3. tetrahydropalmatine:oxygen oxidoreductase (rxn13952_c0), EC 1.3.3.8
   2 O2 + H+ + Tetrahydropalmatine ⇌ 2 H2O2 + Palmatine  (cytosol_0)
   Genes: CDS_67

4. (S)-Tetrahydroberberine:oxigen oxidoreductase (rxn02067_c0), EC 1.3.3.8
   2 O2 + H+ + (S)-Canadine ⇌ 2 H2O2 + Berberine  (cytosol_0)
   Genes: CDS_67